TBepi3207_SEED_model (celawson87/reverseEcology): Exchange and demand reactions
Organism: an organism or community that the file does not name
49 reactions.

Boundary reactions, extracellular_0, both ways: met-L-ala-L; L-Valine; Ala-Leu; Gly-Cys; Gly-Tyr; Spermidine; Glycerol-3-phosphate; K+; Cys-Gly; ala-L-glu-L; Butyro-betaine; gly-asp-L; Ala-His; Gly-Leu; ala-L-asp-L; L-Proline; Ala-Gln; L-Isoleucine; NH3; BET; L-Leucine; Fe2+; Cl-; BIOT; gly-glu-L; Mn2+; crotonobetaine; Gly-Gln; gly-asn-L; Cytosine; ARSENOBETAINE; Ni2+; Sulfate; L-alanylglycine; Thiamin; Gly-Met; Uracil; Gly-Phe; Urea; Putrescine; ala-L-Thr-L; gly-pro-L; Allantoin; Mg; fe3; H2O; CO2; O2.
Boundary reactions, cytosol_0, both ways: Biomass.